De Novo Triacylglycerol Biosynthesis TG(20:0/14:0/i-22:0) (SMP0109134, PW110177)

Organism: Bos taurus
Category: Metabolic

Summary
A triglyceride (TG, triacylglycerol, TAG, or triacylglyceride) is an ester derived from glycerol and three fatty acids. Triglycerides are the main constituents of body fat in humans and other animals, as well as vegetable fat. They are also present in the blood to enable the bidirectional transference of adipose fat and blood glucose from the liver, and are a major component of human skin oils (Wikipedia). De novo biosynthesis of triglycerides is also known as the phosphatidic acid pathway, and it is mainly associated with the liver and adipose tissue. All membrane-localized enzymes are coloured dark green in the image. First, dihydroxyacetone phosphate (or glycerone phosphate) from glycolysis is used by the cytosolic enzyme glycerol-3-phosphate dehydrogenase [NAD(+)] to synthesize sn-glycerol 3-phosphate. Second, the mitochondrial outer membrane enzyme glycerol-3-phosphate acyltransferase esterifies an acyl-group to the sn-1 position of sn-glycerol 3-phosphate to form 1-acyl-sn-glycerol 3-phosphate (lysophosphatidic acid or LPA). The next three steps are localized to the endoplasmic reticulum membrane. The enzyme 1-acyl-sn-glycerol-3-phosphate acyltransferase converts LPA into phosphatidic acid (1,2-diacyl-sn-glycerol 3-phosphate) by esterifying an acyl-group to the sn-2 position of the glycerol backbone. Next, magnesium-dependent phosphatidate phosphatase catalyzes the conversion of phosphatidic acid into diacylglycerol. Last, the enzyme diacylglycerol O-acyltransferase synthesizes triacylglycerol from diacylglycerol and a fatty acyl-CoA.

Proteins
Glycerol-3-phosphate dehydrogenase [NAD(+)], cytoplasmic (GPD1, Q5EA88); Dihydroxyacetone phosphate acyltransferase (GNPAT, A4IF87); Lipin 1 (LPIN1, E1BPE8); Diacylglycerol O-acyltransferase 1 (DGAT1, Q8MK44); 1-acyl-sn-glycerol-3-phosphate acyltransferase alpha (AGPAT1, Q95JH2)

Metabolites
Coenzyme A; DG(20:0/14:0/0:0); Dihydroxyacetone phosphate; Eicosanoyl-CoA; Glycerol 3-phosphate; Hydrogen Ion; Isodocosanoyl-CoA; LPA(20:0/0:0); NAD; NADH; PA(20:0/14:0); Phosphate; TG(20:0/14:0/i-22:0); Tetradecanoyl-CoA; Water

Steps
1. NADH + Dihydroxyacetone phosphate + Hydrogen Ion => NAD + Glycerol 3-phosphate; enzyme: Glycerol-3-phosphate dehydrogenase [NAD(+)], cytoplasmic (GPD1)
2. Eicosanoyl-CoA + Glycerol 3-phosphate => Coenzyme A + LPA(20:0/0:0); enzyme: Dihydroxyacetone phosphate acyltransferase (GNPAT)
3. Transport: LPA(20:0/0:0) [Mitochondrial Outer Membrane] => LPA(20:0/0:0) [Endoplasmic Reticulum Membrane]
4. LPA(20:0/0:0) + Tetradecanoyl-CoA => Coenzyme A + PA(20:0/14:0); enzyme: 1-acyl-sn-glycerol-3-phosphate acyltransferase alpha (AGPAT1)
5. Water + PA(20:0/14:0) => DG(20:0/14:0/0:0) + Phosphate; enzyme: Lipin 1 (LPIN1)
6. DG(20:0/14:0/0:0) + Isodocosanoyl-CoA => Coenzyme A + TG(20:0/14:0/i-22:0); enzyme: Diacylglycerol O-acyltransferase 1 (DGAT1)

Linked pathways
Glycolysis via Dihydroxyacetone phosphate